A KEGG organism pathway
Organism: Streptomyces malaysiensis HNM0141 (Prokaryotes > Bacteria > Actinomycetota > Streptomyces) (part 5 of 10)
Derived from the reference map by orthology, which does not show that the pathway is active here.

## Reaction sequence 65 (genes listed for only part of it)
1. UDP <=> dUDP. Reaction R02018 (I1A49_29595, I1A49_32325, I1A49_29590), as in step 7 of reaction sequence 16.
2. dUDP <=> dUTP. Reaction R02331 (ndk), as in step 8 of reaction sequence 16.
3. dUTP <=> dUMP. dUTP + H2O <=> dUMP + Diphosphate (R02100, EC 3.6.1.23). Catalysed by dUTP diphosphatase: dut (I1A49_32570).
4. dUMP <=> dTMP. 5,10-Methylenetetrahydrofolate + dUMP + NADPH + H+ <=> Tetrahydrofolate + dTMP + NADP+ (R06613, EC 2.1.1.148). Catalysed by thymidylate synthase (FAD): I1A49_32040.
5. dTMP <=> dTDP. Reaction R02094. No gene is listed for this step.
6. dTDP <=> dTTP. ATP + dTDP <=> ADP + dTTP (R02093, EC 2.7.4.6). Catalysed by nucleoside-diphosphate kinase: ndk.

## Reaction sequence 66 (genes listed for only part of it)
1. Betaine <=> N,N-Dimethylglycine. Reaction R13016. No gene is listed for this step.
2. N,N-Dimethylglycine <=> Sarcosine. N,N-Dimethylglycine + Tetrahydrofolate + Oxygen <=> Sarcosine + 5,10-Methylenetetrahydrofolate + Hydrogen peroxide (R01564, EC 1.5.3.10). Catalysed by dimethylglycine oxidase: I1A49_07040.
3. Sarcosine <=> Glycine. Sarcosine + H2O + Oxygen <=> Glycine + Formaldehyde + Hydrogen peroxide (R00610, EC 1.5.3.1). Catalysed by sarcosine oxidase: solA (I1A49_44385); sarcosine oxidase, subunit alpha: I1A49_03425; sarcosine oxidase, subunit beta: I1A49_03415; sarcosine oxidase, subunit delta: I1A49_03420; sarcosine oxidase, subunit gamma: I1A49_03430. Alternatively: Sarcosine + Tetrahydrofolate + Oxygen <=> Glycine + 5,10-Methylenetetrahydrofolate + Hydrogen peroxide (R12967, EC 1.5.3.24). Catalysed by sarcosine oxidase, subunit alpha: I1A49_03425; sarcosine oxidase, subunit beta: I1A49_03415; sarcosine oxidase, subunit delta: I1A49_03420; sarcosine oxidase, subunit gamma: I1A49_03430.
4. Glycine <=> L-Serine. 5,10-Methylenetetrahydrofolate + Glycine + H2O <=> Tetrahydrofolate + L-Serine (R00945, EC 2.1.2.1). Catalysed by glycine hydroxymethyltransferase: I1A49_03410, I1A49_20370, I1A49_30215, I1A49_30860.
5. L-Serine <=> Pyruvate. L-Serine <=> Pyruvate + Ammonia (R00220, EC 4.3.1.17, 4.3.1.19). Catalysed by L-serine dehydratase: I1A49_30855; threonine dehydratase: I1A49_03380, I1A49_04465, I1A49_08500, I1A49_28180.

## Reaction sequence 67 (genes listed for only part of it)
1. L-Tryptophan <=> L-Formylkynurenine. L-Tryptophan + Oxygen <=> L-Formylkynurenine (R00678, EC 1.13.11.11). Catalysed by tryptophan 2,3-dioxygenase: I1A49_24545, I1A49_36930.
2. L-Formylkynurenine <=> L-Kynurenine. Reaction R01959. No gene is listed for this step.
3. L-Kynurenine <=> 3-Hydroxy-L-kynurenine. Reaction R01960. No gene is listed for this step.
4. 3-Hydroxy-L-kynurenine <=> 3-Hydroxyanthranilate. 3-Hydroxy-L-kynurenine + H2O <=> 3-Hydroxyanthranilate + L-Alanine (R02668, EC 3.7.1.3). Catalysed by kynureninase: kynU (I1A49_24550).
5. 3-Hydroxyanthranilate <=> 2-Amino-3-carboxymuconate semialdehyde. Reaction R02665. No gene is listed for this step.
6. 2-Amino-3-carboxymuconate semialdehyde <=> Quinolinate. Quinolinate + H2O <=> 2-Amino-3-carboxymuconate semialdehyde (R04293). Non-enzymatic.
7. Quinolinate <=> Nicotinate D-ribonucleotide. Reaction R03348 (I1A49_21570), as in step 3 of reaction sequence 28.
8. Nicotinate D-ribonucleotide <=> Deamino-NAD+. Reaction R03005 (I1A49_16830), as in step 4 of reaction sequence 28.
9. Deamino-NAD+ <=> NAD+. Reaction R00257 (I1A49_13970), as in step 5 of reaction sequence 28.

## Reaction sequence 68 (genes listed for only part of it)
1. Uracil <=> 5,6-Dihydrouracil. Reaction R00978 or R00977. No gene is listed for this step.
2. 5,6-Dihydrouracil <=> 3-Ureidopropionate. 5,6-Dihydrouracil + H2O <=> 3-Ureidopropionate (R02269, EC 3.5.2.2). Catalysed by dihydropyrimidinase: hydA (I1A49_34230).
3. 3-Ureidopropionate <=> beta-Alanine. 3-Ureidopropionate + H2O <=> beta-Alanine + CO2 + Ammonia (R00905, EC 3.5.1.6). Catalysed by beta-ureidopropionase: I1A49_34220; beta-ureidopropionase / N-carbamoyl-L-amino-acid hydrolase: I1A49_19655.
4. New starting compound: Thymine <=> (R)-5,6-Dihydrothymine. Reaction R01415 or R11026. No gene is listed for this step.
5. (R)-5,6-Dihydrothymine <=> (R)-3-Ureidoisobutyrate. (R)-5,6-Dihydrothymine + H2O <=> (R)-3-Ureidoisobutyrate (R03055, EC 3.5.2.2). Catalysed by dihydropyrimidinase: hydA.
6. (R)-3-Ureidoisobutyrate <=> (R)-3-Amino-2-methylpropanoate. (R)-3-Ureidoisobutyrate + H2O <=> (R)-3-Amino-2-methylpropanoate + CO2 + Ammonia (R04666, EC 3.5.1.6). Catalysed by beta-ureidopropionase: I1A49_34220; beta-ureidopropionase / N-carbamoyl-L-amino-acid hydrolase: I1A49_19655.

## Reaction sequence 69 (genes listed for only part of it)
1. L-Tyrosine <=> 3-(4-Hydroxyphenyl)pyruvate. L-Tyrosine + 2-Oxoglutarate <=> 3-(4-Hydroxyphenyl)pyruvate + L-Glutamate (R00734, EC 2.6.1.1, 2.6.1.9). Catalysed by aspartate aminotransferase: I1A49_01715, I1A49_08985, I1A49_26190, I1A49_43350; histidinol-phosphate aminotransferase: I1A49_00925, I1A49_03450, I1A49_04560, I1A49_12240, I1A49_13085, hisC.
2. 3-(4-Hydroxyphenyl)pyruvate <=> Homogentisate. 3-(4-Hydroxyphenyl)pyruvate + Oxygen <=> Homogentisate + CO2 (R02521, EC 1.13.11.27). Catalysed by 4-hydroxyphenylpyruvate dioxygenase: hppD (I1A49_18885).
3. Homogentisate <=> 4-Maleylacetoacetate. Homogentisate + Oxygen <=> 4-Maleylacetoacetate (R02519, EC 1.13.11.5). Catalysed by homogentisate 1,2-dioxygenase: hmgA (I1A49_11315).
4. 4-Maleylacetoacetate <=> 4-Fumarylacetoacetate. Reaction R03181. No gene is listed for this step.
5. 4-Fumarylacetoacetate <=> Acetoacetate + Fumarate. Acetoacetate + Fumarate <=> 4-Fumarylacetoacetate + H2O (R01364, EC 3.7.1.2). Catalysed by fumarylacetoacetase: fahA (I1A49_25965).

## Reaction sequence 70 (genes listed for only part of it)
1. Pimeloyl-[acyl-carrier protein] <=> 8-Amino-7-oxononanoate. Pimeloyl-[acyl-carrier protein] + L-Alanine <=> 8-Amino-7-oxononanoate + Acyl-carrier protein + CO2 (R10124, EC 2.3.1.47). Catalysed by 8-amino-7-oxononanoate synthase: I1A49_38110.
2. New starting compound: Pimeloyl-CoA <=> 8-Amino-7-oxononanoate. Pimeloyl-CoA + L-Alanine <=> 8-Amino-7-oxononanoate + CoA + CO2 (R03210, EC 2.3.1.47). Catalysed by 8-amino-7-oxononanoate synthase: I1A49_38110.
3. 8-Amino-7-oxononanoate <=> 7,8-Diaminononanoate. S-Adenosyl-L-methionine + 8-Amino-7-oxononanoate <=> S-Adenosyl-4-methylthio-2-oxobutanoate + 7,8-Diaminononanoate (R03231, EC 2.6.1.62). Catalysed by adenosylmethionine---8-amino-7-oxononanoate aminotransferase: I1A49_38100.
4. 7,8-Diaminononanoate <=> Dethiobiotin. ATP + 7,8-Diaminononanoate + CO2 <=> ADP + Orthophosphate + Dethiobiotin (R03182, EC 6.3.3.3). Catalysed by dethiobiotin synthetase: bioD (I1A49_38095).
5. Dethiobiotin <=> Biotin. Reaction R01078. No gene is listed for this step.

## Reaction sequence 71 (genes listed for only part of it)
1. Biphenyl <=> cis-2,3-Dihydro-2,3-dihydroxybiphenyl. Reaction R05263 or R05264. No gene is listed for this step.
2. cis-2,3-Dihydro-2,3-dihydroxybiphenyl <=> Biphenyl-2,3-diol. cis-2,3-Dihydro-2,3-dihydroxybiphenyl + NAD+ <=> Biphenyl-2,3-diol + NADH + H+ (R05239, EC 1.3.1.56). Catalysed by cis-2,3-dihydrobiphenyl-2,3-diol dehydrogenase: hcaB (I1A49_46005).
3. Biphenyl-2,3-diol <=> 2-Hydroxy-6-oxo-6-phenylhexa-2,4-dienoate. Biphenyl-2,3-diol + Oxygen <=> 2-Hydroxy-6-oxo-6-phenylhexa-2,4-dienoate (R03462, EC 1.13.11.39). Catalysed by biphenyl-2,3-diol 1,2-dioxygenase: I1A49_09540.
4. 2-Hydroxy-6-oxo-6-phenylhexa-2,4-dienoate <=> 2-Hydroxy-2,4-pentadienoate + Benzoate. Reaction R02606. No gene is listed for this step.
5. New starting compound: 4-Chlorobiphenyl <=> cis-2,3-Dihydro-2,3-dihydroxy-4'-chlorobiphenyl. Reaction R05261 or R05262. No gene is listed for this step.
6. cis-2,3-Dihydro-2,3-dihydroxy-4'-chlorobiphenyl <=> 2,3-Dihydroxy-4'-chlorobiphenyl. cis-2,3-Dihydro-2,3-dihydroxy-4'-chlorobiphenyl + NAD+ <=> 2,3-Dihydroxy-4'-chlorobiphenyl + NADH + H+ (R05241, EC 1.3.1.56). Catalysed by cis-2,3-dihydrobiphenyl-2,3-diol dehydrogenase: hcaB.
7. 2,3-Dihydroxy-4'-chlorobiphenyl <=> 2-Hydroxy-6-oxo-6-(4'-chlorophenyl)-hexa-2,4-dienoate. 2,3-Dihydroxy-4'-chlorobiphenyl + Oxygen <=> 2-Hydroxy-6-oxo-6-(4'-chlorophenyl)-hexa-2,4-dienoate (R05245, EC 1.13.11.39). Catalysed by biphenyl-2,3-diol 1,2-dioxygenase: I1A49_09540.
8. 2-Hydroxy-6-oxo-6-(4'-chlorophenyl)-hexa-2,4-dienoate <=> 2-Hydroxy-2,4-pentadienoate + 4-Chlorobenzoate. Reaction R05359. No gene is listed for this step.

## Reaction sequence 72 (genes listed for only part of it)
1. Nicotinate <=> 6-Hydroxynicotinate. Reaction R09473. No gene is listed for this step.
2. 6-Hydroxynicotinate <=> 2,5-Dihydroxypyridine. Reaction R08764. No gene is listed for this step.
3. 2,5-Dihydroxypyridine <=> N-Formylmaleamic acid. 2,5-Dihydroxypyridine + Oxygen <=> N-Formylmaleamic acid (R09125, EC 1.13.11.9). Catalysed by 2,5-dihydroxypyridine 5,6-dioxygenase: I1A49_06645.
4. N-Formylmaleamic acid <=> Maleamate. N-Formylmaleamic acid + H2O <=> Maleamate + Formate (R09126, EC 3.5.1.106). Catalysed by N-formylmaleamate deformylase: I1A49_06685.
5. Maleamate <=> Maleic acid. Maleic acid + Ammonia <=> Maleamate + H2O (R03540, EC 3.5.1.107). Catalysed by maleamate amidohydrolase: I1A49_06680.
6. Maleic acid <=> Fumarate (R01087, EC 5.2.1.1). Catalysed by maleate isomerase: I1A49_06690, I1A49_18340.

## Reaction sequence 73 (genes listed for only part of it)
1. D-Glucose 1-phosphate <=> ADP-glucose. Reaction R00948. No gene is listed for this step.
2. ADP-glucose <=> Amylose. Reaction R02421. No gene is listed for this step.
3. Amylose <=> Starch (R02110, EC 2.4.1.18). Catalysed by 1,4-alpha-glucan branching enzyme: glgB (I1A49_30630).
4. Starch <=> Maltodextrin. Starch + n H2O <=> (n+1) Maltodextrin (R11261, EC 3.2.1.68). Catalysed by isoamylase: glgX (I1A49_30775), glgX (I1A49_33505).
5. Maltodextrin <=> 1-alpha-D-[(1->4)-alpha-D-Glucosyl](n-1)-alpha-D-glucopyranoside (R01824, EC 5.4.99.15). Catalysed by (1->4)-alpha-D-glucan 1-alpha-D-glucosylmutase: treY (I1A49_33500).
6. 1-alpha-D-[(1->4)-alpha-D-Glucosyl](n-1)-alpha-D-glucopyranoside <=> alpha,alpha-Trehalose. 1-alpha-D-[(1->4)-alpha-D-Glucosyl](n-1)-alpha-D-glucopyranoside + H2O <=> alpha,alpha-Trehalose + Maltodextrin (R11256, EC 3.2.1.141). Catalysed by maltooligosyltrehalose trehalohydrolase: treZ (I1A49_33485).

## Reaction sequence 74 (genes listed for only part of it)
1. Acetyl-CoA <=> Malonyl-CoA. ATP + Acetyl-CoA + HCO3- <=> ADP + Orthophosphate + Malonyl-CoA (R00742, EC 6.4.1.2). Catalysed by acetyl-CoA/propionyl-CoA/long-chain acyl-CoA carboxylase, biotin carboxylase, biotin carboxyl carrier protein: I1A49_10020, I1A49_18410, I1A49_19975.
2. Malonyl-CoA <=> Malonyl-[acyl-carrier protein]. Malonyl-CoA + Acyl-carrier protein <=> CoA + Malonyl-[acyl-carrier protein] (R01626, EC 2.3.1.39). Catalysed by [acyl-carrier-protein] S-malonyltransferase: I1A49_00770, I1A49_05115, I1A49_14985, I1A49_17450, I1A49_41265.
3. From the substrate of step 1: Acetyl-CoA <=> Acetyl-[acyl-carrier protein]. Reaction R01624. No gene is listed for this step.
4. Acetyl-[acyl-carrier protein] + Malonyl-[acyl-carrier protein] <=> Acetoacetyl-[acp]. Reaction R04355 (I1A49_15000, I1A49_18480, I1A49_18490, I1A49_18500, I1A49_32750, I1A49_44285, I1A49_44290, I1A49_44295, I1A49_44300), as in step 1 of reaction sequence 1.
* Alternative to steps 3-4: Acetyl-CoA + Malonyl-[acyl-carrier protein] <=> Acetoacetyl-[acp]. Acetyl-CoA + Malonyl-[acyl-carrier protein] <=> Acetoacetyl-[acp] + CoA + CO2 (R10707, EC 2.3.1.180). Catalysed by 3-oxoacyl-[acyl-carrier-protein] synthase III: I1A49_09355, I1A49_10230, I1A49_14990, I1A49_29780, I1A49_32885.

## Reaction sequence 75 (genes listed for only part of it)
1. D-Gluconic acid <=> 2-Dehydro-3-deoxy-D-gluconate. Reaction R01538. No gene is listed for this step.
2. 2-Dehydro-3-deoxy-D-gluconate <=> 2-Dehydro-3-deoxy-6-phospho-D-gluconate. ATP + 2-Dehydro-3-deoxy-D-gluconate <=> ADP + 2-Dehydro-3-deoxy-6-phospho-D-gluconate (R01541, EC 2.7.1.45). Catalysed by 2-dehydro-3-deoxygluconokinase: I1A49_28300, I1A49_32985, I1A49_34065.
3. 2-Dehydro-3-deoxy-6-phospho-D-gluconate <=> D-Glyceraldehyde 3-phosphate + Pyruvate (R05605, EC 4.1.2.14). Catalysed by 2-dehydro-3-deoxyphosphogluconate aldolase / (4S)-4-hydroxy-2-oxoglutarate aldolase: eda (I1A49_14370), I1A49_32995, eda (I1A49_34070).
4. D-Glyceraldehyde 3-phosphate <=> 3-Phospho-D-glyceroyl phosphate. Reaction R01061 (gap, I1A49_41530), as in step 6 of reaction sequence 7.
5. 3-Phospho-D-glyceroyl phosphate <=> 3-Phospho-D-glycerate. Reaction R01512 (I1A49_12590), as in step 7 of reaction sequence 7.

## Reaction sequence 76 (genes listed for only part of it)
1. GTP <=> (8S)-3',8-Cyclo-7,8-dihydroguanosine 5'-triphosphate. GTP + S-Adenosyl-L-methionine + Reduced acceptor <=> (8S)-3',8-Cyclo-7,8-dihydroguanosine 5'-triphosphate + 5'-Deoxyadenosine + L-Methionine + Acceptor (R09394, EC 4.1.99.22). Catalysed by GTP 3',8-cyclase: moaA (I1A49_12055).
2. (8S)-3',8-Cyclo-7,8-dihydroguanosine 5'-triphosphate <=> Precursor Z. (8S)-3',8-Cyclo-7,8-dihydroguanosine 5'-triphosphate + H2O <=> Precursor Z + Diphosphate (R11372, EC 4.6.1.17). Catalysed by cyclic pyranopterin monophosphate synthase: moaC (I1A49_27520).
3. Precursor Z <=> Molybdopterin. Precursor Z + 2 Thiocarboxy-[sulfur-carrier protein] <=> Molybdopterin + 2 Sulfur-carrier protein (R09395, EC 2.8.1.12). Catalysed by molybdopterin synthase catalytic subunit: I1A49_29460.
4. Molybdopterin <=> Adenylated molybdopterin. Reaction R09726. No gene is listed for this step.
5. Adenylated molybdopterin <=> Molybdoenzyme molybdenum cofactor. Adenylated molybdopterin + Molybdate <=> Molybdoenzyme molybdenum cofactor + AMP + H2O (R09735, EC 2.10.1.1). Catalysed by molybdopterin molybdotransferase: I1A49_23705, I1A49_27515.

## Reaction sequence 77 (genes listed for only part of it)
1. L-Glutamate + L-Cysteine <=> gamma-L-Glutamyl-L-cysteine. ATP + L-Glutamate + L-Cysteine <=> ADP + Orthophosphate + gamma-L-Glutamyl-L-cysteine (R00894, EC 6.3.2.2). Catalysed by glutamate---cysteine ligase: egtA (I1A49_40925).
2. New starting compound: L-Histidine <=> Hercynine. L-Histidine + 3 S-Adenosyl-L-methionine + H+ <=> Hercynine + 3 S-Adenosyl-L-homocysteine (R01169, EC 2.1.1.44). Catalysed by L-histidine Nalpha-methyltransferase: egtD (I1A49_40910).
3. gamma-L-Glutamyl-L-cysteine + Hercynine <=> gamma-L-Glutamyl-S-(hercyn-2-yl)-L-cysteine S-oxide. Hercynine + gamma-L-Glutamyl-L-cysteine + Oxygen <=> gamma-L-Glutamyl-S-(hercyn-2-yl)-L-cysteine S-oxide + H2O (R11013, EC 1.14.99.50). Catalysed by gamma-glutamyl hercynylcysteine S-oxide synthase: I1A49_40920.
4. gamma-L-Glutamyl-S-(hercyn-2-yl)-L-cysteine S-oxide <=> S-(Hercyn-2-yl)-L-cysteine S-oxide. gamma-L-Glutamyl-S-(hercyn-2-yl)-L-cysteine S-oxide + H2O <=> S-(Hercyn-2-yl)-L-cysteine S-oxide + L-Glutamate (R11021, EC 3.5.1.118). Catalysed by gamma-glutamyl hercynylcysteine S-oxide hydrolase: egtC (I1A49_40915).
5. S-(Hercyn-2-yl)-L-cysteine S-oxide <=> Ergothioneine. Reaction R11023. No gene is listed for this step.

## Reaction sequence 78
1. Chorismate <=> Prephenate (R01715, EC 5.4.99.5). Catalysed by chorismate mutase: I1A49_12895; chorismate mutase: I1A49_07220, I1A49_20645; chorismate mutase: aroH (I1A49_11730).
2. Prephenate <=> Phenylpyruvate. Prephenate <=> Phenylpyruvate + H2O + CO2 (R01373, EC 4.2.1.51, 4.2.1.91). Catalysed by cyclohexadienyl dehydratase: I1A49_34075; prephenate dehydratase: pheA (I1A49_23035).
3. Phenylpyruvate <=> L-Phenylalanine. L-Phenylalanine + 2-Oxoglutarate <=> Phenylpyruvate + L-Glutamate (R00694, EC 2.6.1.1, 2.6.1.9). Catalysed by aspartate aminotransferase: I1A49_01715, I1A49_08985, I1A49_26190, I1A49_43350; histidinol-phosphate aminotransferase: I1A49_00925, I1A49_03450, I1A49_04560, I1A49_12240, I1A49_13085, hisC.

## Reaction sequence 79 (genes listed for only part of it)
1. Tetrahydrofolate <=> 5,10-Methylenetetrahydrofolate. Reaction R00945 (I1A49_03410, I1A49_20370, I1A49_30215, I1A49_30860), as in step 4 of reaction sequence 66.
2. 5,10-Methylenetetrahydrofolate <=> 5,10-Methenyltetrahydrofolate. 5,10-Methylenetetrahydrofolate + NADP+ <=> 5,10-Methenyltetrahydrofolate + NADPH (R01220, EC 1.5.1.5). Catalysed by methylenetetrahydrofolate dehydrogenase (NADP+) / methenyltetrahydrofolate cyclohydrolase: I1A49_20465.
3. 5,10-Methenyltetrahydrofolate <=> 10-Formyltetrahydrofolate. 5,10-Methenyltetrahydrofolate + H2O <=> 10-Formyltetrahydrofolate + H+ (R01655, EC 3.5.4.9). Catalysed by methylenetetrahydrofolate dehydrogenase (NADP+) / methenyltetrahydrofolate cyclohydrolase: I1A49_20465; methenyltetrahydrofolate cyclohydrolase: I1A49_02855.
4. 10-Formyltetrahydrofolate <=> Tetrahydrofolate. Reaction R00943. No gene is listed for this step.

## Reaction sequence 80 (genes listed for only part of it)
1. L-Histidine <=> Urocanate. L-Histidine <=> Urocanate + Ammonia (R01168, EC 4.3.1.3). Catalysed by histidine ammonia-lyase: I1A49_19695, hutH (I1A49_19925).
2. Urocanate <=> 4-Imidazolone-5-propanoate. 4-Imidazolone-5-propanoate <=> Urocanate + H2O (R02914, EC 4.2.1.49). Catalysed by urocanate hydratase: I1A49_19660.
3. 4-Imidazolone-5-propanoate <=> N-Formimino-L-glutamate. 4-Imidazolone-5-propanoate + H2O <=> N-Formimino-L-glutamate (R02288, EC 3.5.2.7). Catalysed by imidazolonepropionase: I1A49_19645.
4. N-Formimino-L-glutamate <=> N-Formyl-L-glutamate. Reaction R02286. No gene is listed for this step.
5. N-Formyl-L-glutamate <=> L-Glutamate. Reaction R00525. No gene is listed for this step.

## Reaction sequence 81 (genes listed for only part of it)
1. Pyruvate <=> (R)-2-Methylmalate. Reaction R07399. No gene is listed for this step.
2. (R)-2-Methylmalate <=> 2-Methylmaleate. (R)-2-Methylmalate <=> 2-Methylmaleate + H2O (R03896, EC 4.2.1.35). Catalysed by 3-isopropylmalate/(R)-2-methylmalate dehydratase large subunit: I1A49_21965, I1A49_21970, leuC, I1A49_45575; 3-isopropylmalate/(R)-2-methylmalate dehydratase small subunit: I1A49_21960, I1A49_21975, leuD, I1A49_45570.
3. 2-Methylmaleate <=> D-erythro-3-Methylmalate. 2-Methylmaleate + H2O <=> D-erythro-3-Methylmalate (R03898, EC 4.2.1.35). Catalysed by 3-isopropylmalate/(R)-2-methylmalate dehydratase large subunit: I1A49_21965, I1A49_21970, leuC, I1A49_45575; 3-isopropylmalate/(R)-2-methylmalate dehydratase small subunit: I1A49_21960, I1A49_21975, leuD, I1A49_45570.
4. D-erythro-3-Methylmalate <=> 2-Oxobutanoate. 2-Oxobutanoate + CO2 + NADH + H+ <=> D-erythro-3-Methylmalate + NAD+ (R00994, EC 1.1.1.85). Catalysed by 3-isopropylmalate dehydrogenase: I1A49_31145, I1A49_36765.

## Reaction sequence 82 (genes listed for only part of it)
1. dTDP-4-oxo-6-deoxy-D-glucose <=> dTDP-3,4-dioxo-2,6-dideoxy-D-glucose. dTDP-4-oxo-6-deoxy-D-glucose <=> dTDP-3,4-dioxo-2,6-dideoxy-D-glucose + H2O (R05518, EC 4.2.1.159). Catalysed by dTDP-4-dehydro-6-deoxy-alpha-D-glucopyranose 2,3-dehydratase: I1A49_39420.
2. dTDP-3,4-dioxo-2,6-dideoxy-D-glucose <=> dTDP-4-oxo-2,6-dideoxy-D-allose. dTDP-3,4-dioxo-2,6-dideoxy-D-glucose + NADPH + H+ <=> dTDP-4-oxo-2,6-dideoxy-D-allose + NADP+ (R11051, EC 1.1.1.-). Catalysed by NDP-hexose C3-ketoreductase / dTDP-4-oxo-2-deoxy-alpha-D-pentos-2-ene 2,3-reductase: I1A49_36985, I1A49_39415.
3. dTDP-4-oxo-2,6-dideoxy-D-allose <=> dTDP-3-methyl-4-oxo-2,6-dideoxy-D-glucose. Reaction R08933. No gene is listed for this step.
4. dTDP-3-methyl-4-oxo-2,6-dideoxy-D-glucose <=> dTDP-3-methyl-4-oxo-2,6-dideoxy-L-allose (R08934, EC 5.1.3.-). Catalysed by 5-epimerase: I1A49_39385.
5. dTDP-3-methyl-4-oxo-2,6-dideoxy-L-allose <=> dTDP-L-mycarose. Reaction R06436. No gene is listed for this step.

## Reaction sequence 83 (genes listed for only part of it)
1. D-Glucose 1-phosphate <=> dTDP-glucose. dTTP + D-Glucose 1-phosphate <=> Diphosphate + dTDP-glucose (R02328, EC 2.7.7.24). Catalysed by glucose-1-phosphate thymidylyltransferase: rfbA (I1A49_39315).
2. dTDP-glucose <=> dTDP-4-oxo-6-deoxy-D-glucose. dTDP-glucose <=> dTDP-4-oxo-6-deoxy-D-glucose + H2O (R06513, EC 4.2.1.46). Catalysed by dTDP-glucose 4,6-dehydratase: I1A49_36750, rfbB (I1A49_39320).
3. dTDP-4-oxo-6-deoxy-D-glucose <=> dTDP-4-dehydro-beta-L-rhamnose. Reaction R06514. No gene is listed for this step.
4. dTDP-4-dehydro-beta-L-rhamnose <=> dTDP-L-rhamnose. dTDP-L-rhamnose + NADP+ <=> dTDP-4-dehydro-beta-L-rhamnose + NADPH + H+ (R02777, EC 1.1.1.133). Catalysed by dTDP-4-dehydrorhamnose reductase: I1A49_28815.

## Reaction sequence 84 (genes listed for only part of it)
1. GMP <=> Guanosine. GMP + H2O <=> Guanosine + Orthophosphate (R01227, EC 3.1.3.5). Catalysed by 5'-nucleotidase: I1A49_21475; 5'-nucleotidase: I1A49_18645.
2. Guanosine <=> Guanine. Guanosine + Orthophosphate <=> Guanine + alpha-D-Ribose 1-phosphate (R02147, EC 2.4.2.1). Catalysed by purine-nucleoside phosphorylase: I1A49_20005; purine-nucleoside/S-methyl-5'-thioadenosine phosphorylase / adenosine deaminase: pgeF.
3. Guanine <=> Xanthine. Reaction R01676. No gene is listed for this step.
4. Xanthine <=> Urate. Reaction R02103 (I1A49_03920, I1A49_04345, I1A49_11055, I1A49_15180, I1A49_40285, I1A49_41345, I1A49_45645, I1A49_03915, I1A49_04350, I1A49_11050, I1A49_15185, I1A49_40290, I1A49_41350, I1A49_45650, I1A49_03910, I1A49_04355, I1A49_11045, I1A49_15190, I1A49_40295, I1A49_41355, I1A49_45655), as in step 7 of reaction sequence 20.

## Reaction sequence 85 (genes listed for only part of it)
1. 5-(2-Hydroxyethyl)-4-methylthiazole <=> 4-Methyl-5-(2-phosphooxyethyl)thiazole. Reaction R04448. No gene is listed for this step.
2. New starting compound: 4-Amino-5-hydroxymethyl-2-methylpyrimidine <=> 4-Amino-2-methyl-5-(phosphooxymethyl)pyrimidine. ATP + 4-Amino-5-hydroxymethyl-2-methylpyrimidine <=> ADP + 4-Amino-2-methyl-5-(phosphooxymethyl)pyrimidine (R03471, EC 2.7.1.49). Catalysed by hydroxymethylpyrimidine/phosphomethylpyrimidine kinase: thiD.
3. 4-Amino-2-methyl-5-(phosphooxymethyl)pyrimidine <=> 4-Amino-5-hydroxymethyl-2-methylpyrimidine diphosphate. Reaction R04509 (thiD), as in step 7 of reaction sequence 62.
4. 4-Amino-5-hydroxymethyl-2-methylpyrimidine diphosphate + 4-Methyl-5-(2-phosphooxyethyl)thiazole <=> Thiamin monophosphate. 4-Amino-5-hydroxymethyl-2-methylpyrimidine diphosphate + 4-Methyl-5-(2-phosphooxyethyl)thiazole <=> Diphosphate + Thiamin monophosphate (R03223, EC 2.5.1.3). Catalysed by thiamine-phosphate pyrophosphorylase: I1A49_13345.

## Reaction sequence 86 (genes listed for only part of it)
1. Putrescine <=> N-Acetylputrescine. Reaction R01156. No gene is listed for this step.
2. N-Acetylputrescine <=> N4-Acetylaminobutanal. N-Acetylputrescine + H2O + Oxygen <=> N4-Acetylaminobutanal + Ammonia + Hydrogen peroxide (R04025, EC 1.4.3.4). Catalysed by monoamine oxidase: I1A49_08275.
3. N4-Acetylaminobutanal <=> 4-Acetamidobutanoate. N4-Acetylaminobutanal + NAD+ + H2O <=> 4-Acetamidobutanoate + NADH + H+ (R05050, EC 1.2.1.3). Catalysed by aldehyde dehydrogenase (NAD+): I1A49_14490, I1A49_20025, I1A49_21770, I1A49_43255.
4. 4-Acetamidobutanoate <=> 4-Aminobutanoate. Reaction R01987. No gene is listed for this step.

## Reaction sequence 87 (genes listed for only part of it)
1. Catechol <=> cis,cis-Muconate. Catechol + Oxygen <=> cis,cis-Muconate (R00817, EC 1.13.11.1). Catalysed by catechol 1,2-dioxygenase: I1A49_46315.
2. cis,cis-Muconate <=> (S)-5-Oxo-2,5-dihydrofuran-2-acetate. Reaction R06989. No gene is listed for this step.
3. (S)-5-Oxo-2,5-dihydrofuran-2-acetate <=> 2-Oxo-2,3-dihydrofuran-5-acetate. Reaction R06990. No gene is listed for this step.
4. 2-Oxo-2,3-dihydrofuran-5-acetate <=> 3-Oxoadipate. 2-Oxo-2,3-dihydrofuran-5-acetate + H2O <=> 3-Oxoadipate (R02991, EC 3.1.1.24). Catalysed by 3-oxoadipate enol-lactonase: I1A49_01525; 3-oxoadipate enol-lactonase / 4-carboxymuconolactone decarboxylase: pcaC (I1A49_34120).

## Reaction sequence 88 (genes listed for only part of it)
1. Malonyl-CoA <=> 2-Hydroxy-5-methyl-1-naphthoate. Reaction R11125. No gene is listed for this step.
2. 2-Hydroxy-5-methyl-1-naphthoate <=> 2,7-Dihydroxy-5-methyl-1-naphthoate. 2-Hydroxy-5-methyl-1-naphthoate + 2 Reduced ferredoxin + 2 H+ + Oxygen <=> 2,7-Dihydroxy-5-methyl-1-naphthoate + 2 Oxidized ferredoxin + H2O (R10796, EC 1.14.15.31). Catalysed by 2-hydroxy-5-methyl-1-naphthoate 7-hydroxylase: I1A49_15785, I1A49_32635.
3. 2,7-Dihydroxy-5-methyl-1-naphthoate <=> 2-Hydroxy-7-methoxy-5-methyl-1-naphthoate. S-Adenosyl-L-methionine + 2,7-Dihydroxy-5-methyl-1-naphthoate <=> S-Adenosyl-L-homocysteine + 2-Hydroxy-7-methoxy-5-methyl-1-naphthoate (R10963, EC 2.1.1.303). Catalysed by 2,7-dihydroxy-5-methyl-1-naphthoate 7-O-methyltransferase: I1A49_00935.
4. 2-Hydroxy-7-methoxy-5-methyl-1-naphthoate <=> 2-Hydroxy-7-methoxy-5-methyl-1-naphthoyl-CoA. Reaction R10771. No gene is listed for this step.

## Reaction sequence 89 (genes listed for only part of it)
1. Hydroxyproline <=> cis-4-Hydroxy-D-proline. Reaction R03296. No gene is listed for this step.
2. cis-4-Hydroxy-D-proline <=> 1-Pyrroline-4-hydroxy-2-carboxylate. Reaction R11428. No gene is listed for this step.
3. 1-Pyrroline-4-hydroxy-2-carboxylate <=> 2,5-Dioxopentanoate. 1-Pyrroline-4-hydroxy-2-carboxylate + H2O <=> 2,5-Dioxopentanoate + Ammonia (R02280, EC 3.5.4.22). Catalysed by 1-pyrroline-4-hydroxy-2-carboxylate deaminase: I1A49_43690.
4. 2,5-Dioxopentanoate <=> 2-Oxoglutarate. 2,5-Dioxopentanoate + NADP+ + H2O <=> 2-Oxoglutarate + NADPH + H+ (R00264, EC 1.2.1.26, 1.2.1.3). Catalysed by aldehyde dehydrogenase (NAD+): I1A49_14490, I1A49_20025, I1A49_21770, I1A49_43255; 2,5-dioxopentanoate dehydrogenase: I1A49_43840.

## Further reactions
* (25R)-3alpha,7alpha,12alpha-Trihydroxy-5beta-cholestan-26-oyl-CoA <=> (25S)-3alpha,7alpha,12alpha-Trihydroxy-5beta-cholestan-26-oyl-CoA (R08734, EC 5.1.99.4). Catalysed by alpha-methylacyl-CoA racemase: I1A49_35405.
* (25R)-3alpha,7alpha-Dihydroxy-5beta-cholestanoyl-CoA <=> (25S)-3alpha,7alpha-Dihydroxy-5beta-cholestanoyl-CoA (R08739, EC 5.1.99.4). Catalysed by alpha-methylacyl-CoA racemase: I1A49_35405.
* 3-Hydroxypropionyl-CoA <=> Propenoyl-CoA. 3-Hydroxypropionyl-CoA <=> Propenoyl-CoA + H2O (R03045, EC 4.2.1.17). Catalysed by enoyl-CoA hydratase: I1A49_30785; 3-hydroxyacyl-CoA dehydrogenase / enoyl-CoA hydratase / 3-hydroxybutyryl-CoA epimerase: I1A49_35415.
* Long-chain trans-2-enoyl-[acyl-carrier protein] => Long-chain acyl-[acyl-carrier protein]. Long-chain acyl-[acyl-carrier protein] + NAD+ <=> Long-chain trans-2-enoyl-[acyl-carrier protein] + NADH + H+ (R13261, EC 1.3.1.118). Catalysed by meromycolic acid enoyl-[acyl-carrier protein] reductase: fabI (I1A49_11980).
* Very-long-chain trans-2-enoyl-[acyl-carrier protein] => Very-long-chain acyl-[acyl-carrier protein]. Very-long-chain acyl-[acyl-carrier protein] + NAD+ <=> Very-long-chain trans-2-enoyl-[acyl-carrier protein] + NADH + H+ (R13265, EC 1.3.1.118). Catalysed by meromycolic acid enoyl-[acyl-carrier protein] reductase: fabI.
* Ultra-long-chain mono-unsaturated trans-2-enoyl-[acyl-carrier protein] <=> Ultra-long-chain mono-unsaturated acyl-[acyl-carrier protein]. Ultra-long-chain mono-unsaturated acyl-[acyl-carrier protein] + NAD+ <=> Ultra-long-chain mono-unsaturated trans-2-enoyl-[acyl-carrier protein] + NADH + H+ (R13269, EC 1.3.1.118). Catalysed by meromycolic acid enoyl-[acyl-carrier protein] reductase: fabI.
* Ultra-long-chain di-unsaturated trans-2-enoyl-[acyl-carrier protein] <=> Ultra-long-chain di-unsaturated acyl-[acyl-carrier protein]. Ultra-long-chain di-unsaturated acyl-[acyl-carrier protein] + NAD+ <=> Ultra-long-chain di-unsaturated trans-2-enoyl-[acyl-carrier protein] + NADH + H+ (R13273, EC 1.3.1.118). Catalysed by meromycolic acid enoyl-[acyl-carrier protein] reductase: fabI.
* 2-Hydroxymuconate <=> gamma-Oxalocrotonate (R03966, EC 5.3.2.6). Catalysed by 4-oxalocrotonate tautomerase: I1A49_06305.
* 2-Hydroxy-5-methyl-cis,cis-muconate <=> 2-Oxo-5-methyl-cis-muconate (R05389, EC 5.3.2.6). Catalysed by 4-oxalocrotonate tautomerase: I1A49_06305.
* 3-Oxo-OPC8-CoA <=> OPC6-CoA. OPC6-CoA + Acetyl-CoA <=> CoA + 3-Oxo-OPC8-CoA (R07891, EC 2.3.1.16). Catalysed by acetyl-CoA acyltransferase: I1A49_14540, I1A49_39535, I1A49_33280.
* 3-Oxo-OPC6-CoA <=> OPC4-CoA. OPC4-CoA + Acetyl-CoA <=> CoA + 3-Oxo-OPC6-CoA (R07895, EC 2.3.1.16). Catalysed by acetyl-CoA acyltransferase: I1A49_14540, I1A49_39535, I1A49_33280.
* 3-Oxo-OPC4-CoA <=> (+)-7-Isojasmonic acid CoA. (+)-7-Isojasmonic acid CoA + Acetyl-CoA <=> CoA + 3-Oxo-OPC4-CoA (R07899, EC 2.3.1.16). Catalysed by acetyl-CoA acyltransferase: I1A49_14540, I1A49_39535, I1A49_33280.
* p-Coumaroyl-CoA <=> 4-Coumaroylshikimate. p-Coumaroyl-CoA + Shikimate <=> CoA + 4-Coumaroylshikimate (R02416, EC 2.3.1.133). Catalysed by shikimate O-hydroxycinnamoyltransferase: I1A49_26655.
* 5-O-Caffeoylshikimic acid <=> Caffeoyl-CoA. 5-O-Caffeoylshikimic acid + CoA <=> Caffeoyl-CoA + Shikimate (R07433, EC 2.3.1.133). Catalysed by shikimate O-hydroxycinnamoyltransferase: I1A49_26655.
* (2S)-Ethylmalonyl-CoA <=> (2R)-Ethylmalonyl-CoA (R09979, EC 5.1.99.1). Catalysed by methylmalonyl-CoA/ethylmalonyl-CoA epimerase: mce.
* (2R)-Ethylmalonyl-CoA <=> (2S)-Methylsuccinyl-CoA (R09292, EC 5.4.99.63). Catalysed by ethylmalonyl-CoA mutase: I1A49_34350.
* D-Erythrose 4-phosphate + Glycerone phosphate <=> Sedoheptulose 1,7-bisphosphate. Sedoheptulose 1,7-bisphosphate <=> Glycerone phosphate + D-Erythrose 4-phosphate (R01829, EC 4.1.2.13). Catalysed by fructose-bisphosphate aldolase, class II: fbaA, I1A49_39660.
* S-Adenosylmethioninamine <=> 5'-Methylthioadenosine. S-Adenosylmethioninamine + Putrescine <=> 5'-Methylthioadenosine + Spermidine (R01920, EC 2.5.1.16). Catalysed by spermidine synthase: I1A49_24510.
* 5'-Methylthioadenosine <=> S-Methyl-5-thio-D-ribose 1-phosphate. 5'-Methylthioadenosine + Orthophosphate <=> Adenine + S-Methyl-5-thio-D-ribose 1-phosphate (R01402, EC 2.4.2.28). Catalysed by 5'-methylthioadenosine phosphorylase: I1A49_27485; purine-nucleoside/S-methyl-5'-thioadenosine phosphorylase / adenosine deaminase: pgeF.
* S-Methyl-5-thio-D-ribose 1-phosphate <=> S-Methyl-5-thio-D-ribulose 1-phosphate (R04420, EC 5.3.1.23). Catalysed by methylthioribose-1-phosphate isomerase: mtnA (I1A49_19400).
* 1,2-Dihydroxy-5-(methylthio)pent-1-en-3-one <=> 4-Methylthio-2-oxobutanoic acid. 1,2-Dihydroxy-5-(methylthio)pent-1-en-3-one + Oxygen <=> 4-Methylthio-2-oxobutanoic acid + Formate (R07364, EC 1.13.11.54). Catalysed by 1,2-dihydroxy-3-keto-5-methylthiopentene dioxygenase: I1A49_45470.
* Sirohydrochlorin <=> Cobalt-sirohydrochlorin. Sirohydrochlorin + Cobalt ion <=> Cobalt-sirohydrochlorin + 2 H+ (R05807, EC 4.99.1.3). Catalysed by sirohydrochlorin cobaltochelatase: I1A49_12235.

This pathway is Metabolic pathways - Streptomyces malaysiensis HNM0141.
KEGG pathway ssoi01100
